979627.3 (emmamglass/ProbioticsAndWomensHealth): Citrate cycle (TCA cycle)
Organism: Lachnoanaerobaculum orale
7 reactions and 8 genes.
The model file names no subsystems; reactions are grouped by the subsystem or pathway that their identifiers have in BiGG, VMH, KEGG or MetaCyc, so a group may be only a fragment of its pathway.
The model names genes by KEGG entries, such as acel:acsn021_35790. These are probably homologs, not this organism's own genes.

1. Complex_II, EC 1.3.5.1
   Succinate + Q <-> Fumarate + QH2  (cytosol)
   Genes: acel:acsn021_35790 or bbay:A4V04_04940 or lua:D4A81_03945

2. Fumarate Hydratase, EC 4.2.1.2
   L-Malate <-> H2O + Fumarate  (cytosol)
   Genes: lua:D4A81_12270

3. Citrate Synthase, EC 2.3.3.1, 2.3.3.16, 2.3.3.3
   H2O + Acetyl-CoA + Oxaloacetate -> CoA + H+ + Citrate  (cytosol)
   Genes: lua:D4A81_04335 or lua:D4A81_06885

4. Aconitate Hydratase, EC 4.2.1.3, 4.2.1.4
   Citrate <-> H2O + cis-Aconitate  (cytosol)
   Genes: lua:D4A81_05695

5. Aconitate Hydratase, Cytoplasmic, Putative / Citrate Hydro-Lyase/Aconitase, Putative, EC 4.2.1.3
   cis-Aconitate + H2O <-> Isocitrate  (cytosol)
   Genes: lua:D4A81_05695

6. Isocitrate:Nadp+ Oxidoreductase, EC 1.1.1.42
   Isocitrate + NADP <-> NADPH + H+ + Oxalosuccinate  (cytosol)
   Genes: lua:D4A81_08270

7. IDH (ambiguous), EC 1.1.1.42, 4.1.1.-
   Oxalosuccinate + H+ -> CO2 + 2-Oxoglutarate  (cytosol)
   Genes: lua:D4A81_08270